Path2Models BMID000000140217: Aminobenzoate degradation
Organism: Janthinobacterium sp. (strain Marseille)
8 reactions and 18 genes.
The model assigns no subsystems; reactions are grouped by the KEGG pathway of their KEGG reaction, so a group may be only a fragment of its pathway. Arrows are two-way because the pipeline did not curate directions.

reaction | equation | compartment | EC | gene rule | PMID
(S)-3-Hydroxybutanoyl-CoA hydro-lyase | H2O + crotonoyl-CoA(4-) <=> (S)-3-hydroxybutanoyl-CoA(4-) | intracellular | 4.2.1.-, 4.2.1.116, 4.2.1.17, 4.2.1.55 | mma_0240 | -
4-Nitrophenyl phosphate phosphohydrolase | H2O + 4-nitrophenyl phosphate <=> H(+) + 4-nitrophenolate + phosphate | intracellular | 3.1.3.1, 3.1.3.2, 3.1.3.41 | mma_3474 | -
Nitrile aminohydrolase | 2 H2O + benzonitrile <=> NH4(+) + benzoate | intracellular | 3.5.5.1, 3.5.5.5, 3.5.5.7 | mma_0836 or mma_2480 | -
mandelate racemase | (S)-mandelate <=> (R)-mandelate | intracellular | 5.1.2.2 | mma_3075 or MetaCyc_GJ8U_3120_MONOMER | -
vanillin:NAD oxidoreductase | H2O + vanillin + NAD(+) <=> 2 H(+) + NADH(2-) + vanillate | intracellular | 1.2.1.67 | MetaCyc_GJ8U_2950_MONOMER | -
vanillate:oxygen oxidoreductase (demethylating) | H2O + 3,4-dihydroxybenzoate + formaldehyde + NAD(+) <=> H(+) + NADH(2-) + dioxygen + vanillate | intracellular | 1.14.13.82 | mma_0227 or mma_0889 or mma_1222 or mma_1223 or mma_1673 or mma_2506 or MetaCyc_GJ8U_227_MONOMER or MetaCyc_GJ8U_1245_MONOMER or MetaCyc_GJ8U_1246_MONOMER or MetaCyc_GJ8U_1710_MONOMER or MetaCyc_GJ8U_2549_MONOMER | -
R07668 | H(+) + cob(I)alamin + vanillate <=> 3,4-dihydroxybenzoate + Methylcobalamin | intracellular | 2.1.1.- | mma_0227 or mma_0889 or mma_1222 or mma_1223 or mma_1673 or mma_2506 | -
RXN-2.c | 3,4-dihydroxybenzoate + 5-methyltetrahydrofolate(2-) <=> (6S)-5,6,7,8-tetrahydrofolate + vanillate | intracellular | 2.1.1.- | mma_0227 or mma_0889 or mma_1222 or mma_1223 or mma_1673 or mma_2506 | -